One subsystem of Faecalibacterium_prausnitzii_SL3_3_kbase_refined (hzauzqy/Exogenous-Nutrients), a genome-scale metabolic model of Faecalibacterium prausnitzii: 17 reactions and 15 genes.

1. aspartate kinase, irreversible
   L-aspartate + ATP => 4-Phospho-L-aspartate + ADP  (cytosol)
   Genes: Faecalibacterium_prausnitzii_SL3_3.fna_assembly.RAST.CDS.2265

2. aspartate-semialdehyde dehydrogenase, EC 1.2.1.11
   L-Aspartate 4-semialdehyde + NADP+ + phosphate <=> 4-Phospho-L-aspartate + H+ + NADPH  (cytosol)
   Genes: Faecalibacterium_prausnitzii_SL3_3.fna_assembly.RAST.CDS.3278

3. choline dehydrogenase, EC 1.1.1, 1.1.1.1
   Choline + NAD+ => betaine aldehyde + H+ + NADH  (cytosol)
   Genes: Faecalibacterium_prausnitzii_SL3_3.fna_assembly.RAST.CDS.1876

4. glycerate dehydrogenase
   H+ + 3-hydroxypyruvate + NADH <=> D-glycerate + NAD+  (cytosol)
   Genes: Faecalibacterium_prausnitzii_SL3_3.fna_assembly.RAST.CDS.3036

5. Glycerate dehydrogenase (NADP)
   H+ + 3-hydroxypyruvate + NADPH <=> D-glycerate + NADP+  (cytosol)
   Genes: Faecalibacterium_prausnitzii_SL3_3.fna_assembly.RAST.CDS.3036

6. homoserine dehydrogenase (NADH)
   L-homoserine + NAD+ <=> L-Aspartate 4-semialdehyde + H+ + NADH  (cytosol)
   Genes: Faecalibacterium_prausnitzii_SL3_3.fna_assembly.RAST.CDS.2263

7. homoserine dehydrogenase (NADPH), EC 1.1.1.3
   L-homoserine + NADP+ <=> L-Aspartate 4-semialdehyde + H+ + NADPH  (cytosol)
   Genes: Faecalibacterium_prausnitzii_SL3_3.fna_assembly.RAST.CDS.2263

8. homoserine kinase, EC 2.7.1.39
   ATP + L-homoserine => ADP + H+ + O-phosphonato-L-homoserine(2-)  (cytosol)
   Genes: Faecalibacterium_prausnitzii_SL3_3.fna_assembly.RAST.CDS.2264

9. Threonine Synthase, EC 4.2.3.1
   H2O + O-phosphonato-L-homoserine(2-) => phosphate + L-threonine  (cytosol)
   Genes: Faecalibacterium_prausnitzii_SL3_3.fna_assembly.RAST.CDS.3358

10. Threonine aldolase
   L-threonine => Acetaldehyde + Glycine  (cytosol)
   Genes: Faecalibacterium_prausnitzii_SL3_3.fna_assembly.RAST.CDS.321

11. Glycine Hydroxymethyltransferase, Reversible, EC 2.1.2.1
   L-serine + 5,6,7,8-Tetrahydrofolate <=> Glycine + H2O + 5,10-Methylenetetrahydrofolate  (cytosol)
   Genes: Faecalibacterium_prausnitzii_SL3_3.fna_assembly.RAST.CDS.3001

12. L-Threonine Deaminase, EC 4.3.1.19
   L-threonine => 2-Oxobutanoate + Ammonium  (cytosol)
   Genes: Faecalibacterium_prausnitzii_SL3_3.fna_assembly.RAST.CDS.1712

13. 3-Phospho-D-glycerateNAD+ 2-oxidoreductase
   3-Phospho-D-glycerate + NAD+ <=> 3-phosphonatooxypyruvate(3-) + H+ + NADH  (cytosol)
   Genes: Faecalibacterium_prausnitzii_SL3_3.fna_assembly.RAST.CDS.2170 or Faecalibacterium_prausnitzii_SL3_3.fna_assembly.RAST.CDS.194 or Faecalibacterium_prausnitzii_SL3_3.fna_assembly.RAST.CDS.1679

14. Phosphoserine Transaminase, EC 2.6.1.52
   3-phosphonatooxypyruvate(3-) + L-glutamate => 2-Oxoglutarate + O-Phospho-L-serine  (cytosol)
   Genes: Faecalibacterium_prausnitzii_SL3_3.fna_assembly.RAST.CDS.195

15. Phosphoserine Phosphatase (L-Serine), EC 3.1.3.3
   H2O + O-Phospho-L-serine => phosphate + L-serine  (cytosol)

16. d_Serine deaminase, EC 4.3.1.18
   D-serine => Ammonium + Pyruvate  (cytosol)
   Genes: Faecalibacterium_prausnitzii_SL3_3.fna_assembly.RAST.CDS.2280

17. L-allo-Threonine Aldolase
   L-Allo-threonine => Acetaldehyde + Glycine  (cytosol)
   Genes: Faecalibacterium_prausnitzii_SL3_3.fna_assembly.RAST.CDS.321

Subsystem: Glycine, serine, alanine, and threonine metabolism